The Consensus Genome-Scale Metabolic Model of Yeast (SchubertP/DeleteriousGenes): Transport [m, mm]
Organism: Saccharomyces cerevisiae S288C
6 reactions and 3 genes.

reaction | equation | compartment | EC | gene rule | PMID
CMP transport, mitochondrion-mitochondrial membrane | CMP [mitochondrion] ⇌ CMP [mitochondrial membrane] | several | - | RIM2 [YBR192W] | -
CTP transport, mitochondrion-mitochondrial membrane | CTP [mitochondrion] ⇌ CTP [mitochondrial membrane] | several | - | RIM2 [YBR192W] | -
glycerol 3-phosphate transport, mitochondrion-mitochondrial membrane | glycerol 3-phosphate [mitochondrion] ⇌ glycerol 3-phosphate [mitochondrial membrane] | several | - | - | -
H+ transport, mitochondrion-mitochondrial membrane | H+ [mitochondrion] ⇌ H+ [mitochondrial membrane] | several | - | - | -
phosphate transport, mitochondrion-mitochondrial membrane | phosphate [mitochondrion] ⇌ phosphate [mitochondrial membrane] | several | - | PIC2 [YER053C] or MIR1 [YJR077C] | -
diphosphate transport, mitochondrion-mitochondrial membrane | diphosphate [mitochondrion] ⇌ diphosphate [mitochondrial membrane] | several | - | - | -